One subsystem of 193567.3 (emmamglass/PATHGENN), a genome-scale metabolic model of Streptococcus pyogenes SSI-1: 5 reactions and 8 genes.
The model file names no subsystems; reactions are grouped by the subsystem or pathway that their identifiers have in BiGG, VMH, KEGG or MetaCyc, so a group may be only a fragment of its pathway.
Identifiers like carg:RSJ17_13145 are KEGG genes, often of other species, which seem to stand in for this genome's matching genes.

- Diglucosyl-diacylglycerol + Phosphatidylglycerol <=> Glycerophosphoglycoglycerolipid + 1,2-Diacyl-sn-glycerol in the cytosol. Phosphatidylglycerol:Membrane-Derived-Oligosaccharide-D-Glucose Glycerophosphotransferase (EC 2.7.8.20), encoded by carg:RSJ17_13145 or spg:SpyM3_0541.
- 1,2-Diacyl-sn-glycerol + ATP <=> 1,2-diacyl-sn-glycerol 3-phosphate + ADP + H+ in the cytosol. ATP:1,2-diacylglycerol 3-phosphotransferase (EC 2.7.1.107), encoded by spg:SpyM3_0814 or apr:Apre_0330 or sps:SPs1362.
- Glycerol + ATP <=> Glycerol-3-phosphate + ADP + H+ in the cytosol. ATP:glycerol 3-phosphotransferase (EC 2.7.1.30), encoded by spg:SpyM3_1468.
- Glycerol-3-phosphate + H2O => Glycerol + Phosphate in the cytosol. Sn-Glycerol-3-Phosphate Phosphohydrolase (EC 3.1.3.21), encoded by vig:BKP57_15180.
- NAD + Glycerol <=> NADH + H+ + Glycerone in the cytosol. Glycerol:Nad+ 2-Oxidoreductase (EC 1.1.1.6), encoded by spg:SpyM3_1747.

Genes: spg:SpyM3_1468, spg:SpyM3_0814, apr:Apre_0330, sps:SPs1362, carg:RSJ17_13145, spg:SpyM3_0541, vig:BKP57_15180, spg:SpyM3_1747

Subsystem: Glycerolipid metabolism